One subsystem of Microcystis_aeruginosa_SPC_777_net_KBase_model (jackmeersman/ComputationalBiologyResearch), a genome-scale metabolic model of Microcystis aeruginosa: 3 reactions and 4 genes.
The model file names no subsystems; reactions are grouped by the subsystem or pathway that their identifiers have in BiGG, VMH, KEGG or MetaCyc, so a group may be only a fragment of its pathway.

reaction | equation | compartment | EC | gene rule | PMID
glycerol NAD 2 oxidoreductase | NAD + Glycerol ⇌ NADH + H+ + Glycerone | cytosol_0 | 1.1.1.6 | ((kb|g.32213.CDS.202)) or ((kb|g.32213.CDS.202)) | -
Glycerol:NAD+ oxidoreductase | NAD + Glycerol ⇌ NADH + H+ + D-Glyceraldehyde | cytosol_0 | 1.1.1.-, 1.1.1.1, 1.1.1.21 | kb|g.32213.CDS.2095 or kb|g.32213.CDS.5282 | -
D-Glyceraldehyde:NAD+ oxidoreductase | H2O + NAD + D-Glyceraldehyde → NADH + 2 H+ + Glycerate | cytosol_0 | 1.2.1.3 | kb|g.32213.CDS.2738 | -

Genes: kb|g.32213.CDS.202, kb|g.32213.CDS.2095, kb|g.32213.CDS.5282, kb|g.32213.CDS.2738

Subsystem: Glycerolipid metabolism